# Carbon metabolism - Thalassovita gelatinovora
KEGG pathway tgl01200
Organism: Thalassovita gelatinovora (Prokaryotes > Bacteria > Alphaproteobacteria > Thalassovita)
Genes are placed on KEGG's reference pathway by orthology. The organism may not use every step.
Class: Pathway map

Carbon metabolism is the most basic aspect of life. This map presents an overall view of central carbon metabolism, where the number of carbons is shown for each compound denoted by a circle, excluding a cofactor (CoA, CoM, THF, or THMPT) that is replaced by an asterisk. The map contains carbon utilization pathways of glycolysis (map00010), pentose phosphate pathway (map00030), and citrate cycle (map00020), and six known carbon fixation pathways (map00710 and map00720) as well as some pathways of methane metabolism (map00680). The six carbon fixation pathways are: (1) reductive pentose phosphate cycle (Calvin cycle) in plants and cyanobacteria that perform oxygenic photosynthesis, (2) reductive citrate cycle in photosynthetic green sulfur bacteria and some chemolithoautotrophs, (3) 3-hydroxypropionate bi-cycle in photosynthetic green nonsulfur bacteria, two variants of 4-hydroxybutyrate pathways in Crenarchaeota called (4) hydroxypropionate-hydroxybutyrate cycle and (5) dicarboxylate-hydroxybutyrate cycle, and (6) reductive acetyl-CoA pathway in methanogenic bacteria.

## Ethylmalonyl pathway (module M00373, complete in this genome)
(1) Acetyl-CoA <=> Acetoacetyl-CoA. 2 Acetyl-CoA <=> CoA + Acetoacetyl-CoA (R00238, EC 2.3.1.16, 2.3.1.9). Catalysed by acetyl-CoA C-acetyltransferase: HFZ77_03380, HFZ77_05135, HFZ77_06645, HFZ77_09880, HFZ77_10550, HFZ77_12540, HFZ77_16155, HFZ77_17050.
(2) Acetoacetyl-CoA <=> (R)-3-Hydroxybutanoyl-CoA. (R)-3-Hydroxybutanoyl-CoA + NADP+ <=> Acetoacetyl-CoA + NADPH + H+ (R01977, EC 1.1.1.36). Catalysed by acetoacetyl-CoA reductase: phbB (HFZ77_16150).
(3) (R)-3-Hydroxybutanoyl-CoA <=> Crotonoyl-CoA. (R)-3-Hydroxybutanoyl-CoA <=> Crotonoyl-CoA + H2O (R03027, EC 4.2.1.55). Catalysed by 3-hydroxybutyryl-CoA dehydratase: HFZ77_13230.
(4) Crotonoyl-CoA => (2S)-Ethylmalonyl-CoA. (2S)-Ethylmalonyl-CoA + NADP+ <=> Crotonoyl-CoA + CO2 + NADPH + H+ (R09291, EC 1.3.1.85). Catalysed by crotonyl-CoA carboxylase/reductase: ccrA (HFZ77_08320).
(5) (2S)-Ethylmalonyl-CoA <=> (2R)-Ethylmalonyl-CoA (R09979, EC 5.1.99.1). Catalysed by methylmalonyl-CoA/ethylmalonyl-CoA epimerase: mce (HFZ77_08955).
(6) (2R)-Ethylmalonyl-CoA <=> (2S)-Methylsuccinyl-CoA (R09292, EC 5.4.99.63). Catalysed by ethylmalonyl-CoA mutase: HFZ77_08330.
(7) (2S)-Methylsuccinyl-CoA => 2-Methylfumaryl-CoA. (2S)-Methylsuccinyl-CoA + Electron-transferring flavoprotein <=> 2-Methylfumaryl-CoA + Reduced electron-transferring flavoprotein (R09293, EC 1.3.8.12). Catalysed by (2S)-methylsuccinyl-CoA dehydrogenase: HFZ77_13930.
(8) 2-Methylfumaryl-CoA <=> L-erythro-3-Methylmalyl-CoA. L-erythro-3-Methylmalyl-CoA <=> 2-Methylfumaryl-CoA + H2O (R05076, EC 4.2.1.148). Catalysed by 2-methylfumaryl-CoA hydratase: HFZ77_08400.
(9) L-erythro-3-Methylmalyl-CoA <=> Propanoyl-CoA + Glyoxylate. Propanoyl-CoA + Glyoxylate <=> L-erythro-3-Methylmalyl-CoA (R00934, EC 4.1.3.24). Catalysed by malyl-CoA/(S)-citramalyl-CoA lyase: HFZ77_14905.
(10) Glyoxylate <=> L-Malyl-CoA. L-Malyl-CoA <=> Acetyl-CoA + Glyoxylate (R00473, EC 4.1.3.24). Catalysed by malyl-CoA/(S)-citramalyl-CoA lyase: HFZ77_14905.
(11) L-Malyl-CoA => (S)-Malate. L-Malyl-CoA + H2O <=> (S)-Malate + CoA (R10612, EC 3.1.2.30). Catalysed by (3S)-malyl-CoA thioesterase: HFZ77_08415.
(12) From the product of step 9: Propanoyl-CoA => (S)-Methylmalonyl-CoA. ATP + Propanoyl-CoA + HCO3- <=> ADP + Orthophosphate + (S)-Methylmalonyl-CoA (R01859, EC 6.4.1.3). Catalysed by propionyl-CoA carboxylase alpha subunit: HFZ77_06930; propionyl-CoA carboxylase beta subunit: HFZ77_06960.
(13) (S)-Methylmalonyl-CoA => (R)-Methylmalonyl-CoA. (R)-Methylmalonyl-CoA <=> (S)-Methylmalonyl-CoA (R02765, EC 5.1.99.1). Catalysed by methylmalonyl-CoA/ethylmalonyl-CoA epimerase: mce.
(14) (R)-Methylmalonyl-CoA <=> Succinyl-CoA (R00833, EC 5.4.99.2). Catalysed by methylmalonyl-CoA mutase: scpA (HFZ77_06920).

## Reductive pentose phosphate cycle (Calvin cycle) (module M00165, complete in this genome)
(1) CO2 + D-Ribulose 1,5-bisphosphate => 3-Phospho-D-glycerate. D-Ribulose 1,5-bisphosphate + CO2 + H2O <=> 2 3-Phospho-D-glycerate (R00024, EC 4.1.1.39). Catalysed by ribulose-bisphosphate carboxylase large chain: HFZ77_07865.
(2) 3-Phospho-D-glycerate <=> 3-Phospho-D-glyceroyl phosphate. ATP + 3-Phospho-D-glycerate <=> ADP + 3-Phospho-D-glyceroyl phosphate (R01512, EC 2.7.2.3). Catalysed by phosphoglycerate kinase: HFZ77_03020.
(3) 3-Phospho-D-glyceroyl phosphate <=> D-Glyceraldehyde 3-phosphate. D-Glyceraldehyde 3-phosphate + Orthophosphate + NAD+ <=> 3-Phospho-D-glyceroyl phosphate + NADH + H+ (R01061, EC 1.2.1.12). Catalysed by glyceraldehyde 3-phosphate dehydrogenase (phosphorylating): gap (HFZ77_02020), gap (HFZ77_07855).
(4) D-Glyceraldehyde 3-phosphate <=> Glycerone phosphate (R01015, EC 5.3.1.1). Catalysed by triosephosphate isomerase (TIM): HFZ77_04105.
(5) D-Glyceraldehyde 3-phosphate + Glycerone phosphate <=> D-Fructose 1,6-bisphosphate. D-Fructose 1,6-bisphosphate <=> Glycerone phosphate + D-Glyceraldehyde 3-phosphate (R01068, EC 4.1.2.13). Catalysed by fructose-bisphosphate aldolase, class I: HFZ77_03025; fructose-bisphosphate aldolase, class II: HFZ77_07860.
(6) D-Fructose 1,6-bisphosphate => D-Fructose 6-phosphate. D-Fructose 1,6-bisphosphate + H2O <=> D-Fructose 6-phosphate + Orthophosphate (R00762, EC 3.1.3.11). Catalysed by fructose-1,6-bisphosphatase I: HFZ77_07840, HFZ77_09800.
(7) D-Fructose 6-phosphate + D-Glyceraldehyde 3-phosphate <=> D-Erythrose 4-phosphate + D-Xylulose 5-phosphate (R01067, EC 2.2.1.1). Catalysed by transketolase: tkt (HFZ77_02035), tkt (HFZ77_07850).
(8) D-Erythrose 4-phosphate + Glycerone phosphate => Sedoheptulose 1,7-bisphosphate. Sedoheptulose 1,7-bisphosphate <=> Glycerone phosphate + D-Erythrose 4-phosphate (R01829, EC 4.1.2.13). Catalysed by fructose-bisphosphate aldolase, class I: HFZ77_03025; fructose-bisphosphate aldolase, class II: HFZ77_07860.
(9) From the product of step 7: D-Erythrose 4-phosphate + D-Fructose 6-phosphate <=> Sedoheptulose 7-phosphate + D-Glyceraldehyde 3-phosphate. Sedoheptulose 7-phosphate + D-Glyceraldehyde 3-phosphate <=> D-Erythrose 4-phosphate + D-Fructose 6-phosphate (R08575, EC 2.2.1.2). Catalysed by transaldolase: fsa (HFZ77_17160).
(10) From the product of step 8: Sedoheptulose 1,7-bisphosphate => Sedoheptulose 7-phosphate. Reaction R01845. No gene is listed for this step.
(11) Sedoheptulose 7-phosphate + D-Glyceraldehyde 3-phosphate <=> D-Ribose 5-phosphate + D-Xylulose 5-phosphate (R01641, EC 2.2.1.1). Catalysed by transketolase: tkt.
(12) D-Ribose 5-phosphate <=> D-Ribulose 5-phosphate (R01056, EC 5.3.1.6). Catalysed by ribose 5-phosphate isomerase A: rpiA (HFZ77_05620).
(13) From the product of step 11: D-Xylulose 5-phosphate <=> D-Ribulose 5-phosphate. D-Ribulose 5-phosphate <=> D-Xylulose 5-phosphate (R01529, EC 5.1.3.1). Catalysed by ribulose-phosphate 3-epimerase: HFZ77_07870, HFZ77_09795.
(14) D-Ribulose 5-phosphate => D-Ribulose 1,5-bisphosphate. ATP + D-Ribulose 5-phosphate <=> ADP + D-Ribulose 1,5-bisphosphate (R01523, EC 2.7.1.19). Catalysed by phosphoribulokinase: HFZ77_07845.

## Glycolysis (Embden-Meyerhof pathway), glucose => pyruvate (module M00001, complete in this genome)
(1) alpha-D-Glucose => alpha-D-Glucose 6-phosphate. ATP + alpha-D-Glucose <=> ADP + alpha-D-Glucose 6-phosphate (R01786, EC 2.7.1.2). Catalysed by glucokinase: HFZ77_18460.
(2) alpha-D-Glucose 6-phosphate <=> D-Fructose 6-phosphate (R13199, EC 5.3.1.9). Catalysed by glucose-6-phosphate isomerase: pgi (HFZ77_02340).
(3) D-Fructose 6-phosphate => D-Fructose 1,6-bisphosphate. ATP + D-Fructose 6-phosphate <=> ADP + D-Fructose 1,6-bisphosphate (R00756, EC 2.7.1.11). Catalysed by 6-phosphofructokinase 2: HFZ77_07655.
(4) D-Fructose 1,6-bisphosphate <=> Glycerone phosphate + D-Glyceraldehyde 3-phosphate. Reaction R01068 (HFZ77_03025, HFZ77_07860), as in step 5 of module M00165.
(5) Glycerone phosphate <=> D-Glyceraldehyde 3-phosphate. Reaction R01015 (HFZ77_04105), as in step 4 of module M00165.
(6) D-Glyceraldehyde 3-phosphate <=> 3-Phospho-D-glyceroyl phosphate. Reaction R01061 (gap), as in step 3 of module M00165.
(7) 3-Phospho-D-glyceroyl phosphate <=> 3-Phospho-D-glycerate. Reaction R01512 (HFZ77_03020), as in step 2 of module M00165.
(8) 3-Phospho-D-glycerate <=> 2-Phospho-D-glycerate. 2-Phospho-D-glycerate <=> 3-Phospho-D-glycerate (R01518, EC 5.4.2.11, 5.4.2.12). Catalysed by 2,3-bisphosphoglycerate-dependent phosphoglycerate mutase: HFZ77_12225; 2,3-bisphosphoglycerate-independent phosphoglycerate mutase: HFZ77_12370.
(9) 2-Phospho-D-glycerate <=> Phosphoenolpyruvate. 2-Phospho-D-glycerate <=> Phosphoenolpyruvate + H2O (R00658, EC 4.2.1.11). Catalysed by enolase 1/2/3: eno (HFZ77_02355).
(10) Phosphoenolpyruvate => Pyruvate. ATP + Pyruvate <=> ADP + Phosphoenolpyruvate (R00200, EC 2.7.1.40). Catalysed by pyruvate kinase: pyk (HFZ77_08035).

## Citrate cycle (TCA cycle, Krebs cycle) (module M00009, complete in this genome)
(1) Acetyl-CoA + Oxaloacetate <=> Citrate. Citrate + CoA <=> Acetyl-CoA + H2O + Oxaloacetate (R00351, EC 2.3.3.1). Catalysed by citrate synthase: HFZ77_02125.
(2) Citrate => Isocitrate. Citrate <=> cis-Aconitate + H2O (R01325, EC 4.2.1.3). Catalysed by aconitate hydratase: acnA (HFZ77_01515). Then: Isocitrate <=> cis-Aconitate + H2O (R01900, EC 4.2.1.3). Catalysed by aconitate hydratase: acnA. Alternatively: Citrate <=> Isocitrate (R01324, EC 4.2.1.3). Catalysed by aconitate hydratase: acnA.
(3) Isocitrate => 2-Oxoglutarate. Isocitrate + NADP+ <=> Oxalosuccinate + NADPH + H+ (R01899, EC 1.1.1.42). Catalysed by isocitrate dehydrogenase: HFZ77_00695, HFZ77_02840. Then: Oxalosuccinate <=> 2-Oxoglutarate + CO2 (R00268, EC 1.1.1.42). Catalysed by isocitrate dehydrogenase: HFZ77_00695, HFZ77_02840. Alternatively: Isocitrate + NADP+ <=> 2-Oxoglutarate + CO2 + NADPH + H+ (R00267, EC 1.1.1.42). Catalysed by isocitrate dehydrogenase: HFZ77_00695, HFZ77_02840.
(4) 2-Oxoglutarate + Enzyme N6-(lipoyl)lysine => [Dihydrolipoyllysine-residue succinyltransferase] S-succinyldihydrolipoyllysine. 2-Oxoglutarate + Thiamin diphosphate <=> 3-Carboxy-1-hydroxypropyl-ThPP + CO2 (R00621, EC 1.2.4.2). Catalysed by 2-oxoglutarate dehydrogenase E1 component: HFZ77_08455. Then: 3-Carboxy-1-hydroxypropyl-ThPP + Enzyme N6-(lipoyl)lysine <=> [Dihydrolipoyllysine-residue succinyltransferase] S-succinyldihydrolipoyllysine + Thiamin diphosphate (R03316, EC 1.2.4.2). Catalysed by 2-oxoglutarate dehydrogenase E1 component: HFZ77_08455. Alternatively: 2-Oxoglutarate + Enzyme N6-(lipoyl)lysine <=> [Dihydrolipoyllysine-residue succinyltransferase] S-succinyldihydrolipoyllysine + CO2 (R01700, EC 1.2.4.2). Catalysed by 2-oxoglutarate dehydrogenase E1 component: HFZ77_08455.
(5) [Dihydrolipoyllysine-residue succinyltransferase] S-succinyldihydrolipoyllysine => Succinyl-CoA + Enzyme N6-(dihydrolipoyl)lysine. Succinyl-CoA + Enzyme N6-(dihydrolipoyl)lysine <=> CoA + [Dihydrolipoyllysine-residue succinyltransferase] S-succinyldihydrolipoyllysine (R02570, EC 2.3.1.61). Catalysed by 2-oxoglutarate dehydrogenase E2 component (dihydrolipoamide succinyltransferase): odhB (HFZ77_08460).
(6) Enzyme N6-(dihydrolipoyl)lysine => Enzyme N6-(lipoyl)lysine. Enzyme N6-(dihydrolipoyl)lysine + NAD+ <=> Enzyme N6-(lipoyl)lysine + NADH + H+ (R07618, EC 1.8.1.4). Catalysed by dihydrolipoyl dehydrogenase: lpdA (HFZ77_02900), HFZ77_08470.
(7) Succinyl-CoA <=> Succinate. ATP + Succinate + CoA <=> ADP + Orthophosphate + Succinyl-CoA (R00405, EC 6.2.1.5). Catalysed by succinyl-CoA synthetase alpha subunit: sucD (HFZ77_08445); succinyl-CoA synthetase beta subunit: sucC (HFZ77_08440).
(8) Succinate <=> Fumarate. Quinone + Succinate <=> Hydroquinone + Fumarate (R02164, EC 1.3.5.1). Catalysed by succinate dehydrogenase flavoprotein subunit: HFZ77_08385; succinate dehydrogenase iron-sulfur subunit: HFZ77_08375; succinate dehydrogenase cytochrome b subunit: sdhC (HFZ77_08395); succinate dehydrogenase membrane anchor subunit: sdhD (HFZ77_08390).
(9) Fumarate <=> (S)-Malate. (S)-Malate <=> Fumarate + H2O (R01082, EC 4.2.1.2). Catalysed by fumarate hydratase, class II: fumC (HFZ77_00850).
(10) (S)-Malate <=> Oxaloacetate. (S)-Malate + NAD+ <=> Oxaloacetate + NADH + H+ (R00342, EC 1.1.1.37). Catalysed by malate dehydrogenase: mdh (HFZ77_08425).

## Entner-Doudoroff pathway, glucose-6P => glyceraldehyde-3P + pyruvate (module M00008, complete in this genome)
(1) beta-D-Glucose 6-phosphate => D-Glucono-1,5-lactone 6-phosphate. beta-D-Glucose 6-phosphate + NADP+ <=> D-Glucono-1,5-lactone 6-phosphate + NADPH + H+ (R02736, EC 1.1.1.363, 1.1.1.49). Catalysed by glucose-6-phosphate 1-dehydrogenase: zwf (HFZ77_02330).
(2) D-Glucono-1,5-lactone 6-phosphate => 6-Phospho-D-gluconate. D-Glucono-1,5-lactone 6-phosphate + H2O <=> 6-Phospho-D-gluconate (R02035, EC 3.1.1.31). Catalysed by 6-phosphogluconolactonase: pgl (HFZ77_02335).
(3) 6-Phospho-D-gluconate => 2-Dehydro-3-deoxy-6-phospho-D-gluconate. 6-Phospho-D-gluconate <=> 2-Dehydro-3-deoxy-6-phospho-D-gluconate + H2O (R02036, EC 4.2.1.12). Catalysed by phosphogluconate dehydratase: HFZ77_03830.
(4) 2-Dehydro-3-deoxy-6-phospho-D-gluconate <=> D-Glyceraldehyde 3-phosphate + Pyruvate (R05605, EC 4.1.2.14). Catalysed by 2-dehydro-3-deoxyphosphogluconate aldolase / (4S)-4-hydroxy-2-oxoglutarate aldolase: eda (HFZ77_03835).

## Glycine cleavage system (module M00621, complete in this genome)
(1) Glycine + Lipoylprotein <=> [Protein]-S8-aminomethyldihydrolipoyllysine + CO2 (R03425, EC 1.4.4.2). Catalysed by glycine cleavage system P protein (glycine dehydrogenase): gcvP (HFZ77_07615).
(2) [Protein]-S8-aminomethyldihydrolipoyllysine + Tetrahydrofolate <=> Dihydrolipoylprotein + 5,10-Methylenetetrahydrofolate + Ammonia (R04125, EC 2.1.2.10). Catalysed by glycine cleavage system T protein (aminomethyltransferase): gcvT (HFZ77_07625).
(3) Dihydrolipoylprotein => Lipoylprotein. Dihydrolipoylprotein + NAD+ <=> Lipoylprotein + NADH + H+ (R03815, EC 1.8.1.4). Catalysed by dihydrolipoyl dehydrogenase: lpdA, HFZ77_08470.
(4) From the substrate of step 2: Glycine + Tetrahydrofolate => Ammonia + 5,10-Methylenetetrahydrofolate. Glycine + Tetrahydrofolate + NAD+ <=> 5,10-Methylenetetrahydrofolate + Ammonia + CO2 + NADH + H+ (R01221, EC 1.4.1.27). Catalysed by glycine cleavage system P protein (glycine dehydrogenase): gcvP; dihydrolipoyl dehydrogenase: lpdA, HFZ77_08470; glycine cleavage system T protein (aminomethyltransferase): gcvT; glycine cleavage system H protein: gcvH (HFZ77_07620).

## Serine biosynthesis, glycerate-3P => serine (module M00020, complete in this genome)
(1) 3-Phospho-D-glycerate => 3-Phosphonooxypyruvate. 3-Phospho-D-glycerate + NAD+ <=> 3-Phosphonooxypyruvate + NADH + H+ (R01513, EC 1.1.1.95). Catalysed by D-3-phosphoglycerate dehydrogenase / 2-oxoglutarate reductase: HFZ77_12525.
(2) 3-Phosphonooxypyruvate => O-Phospho-L-serine. O-Phospho-L-serine + 2-Oxoglutarate <=> 3-Phosphonooxypyruvate + L-Glutamate (R04173, EC 2.6.1.52). Catalysed by phosphoserine aminotransferase: HFZ77_12520.
(3) O-Phospho-L-serine => L-Serine. O-Phospho-L-serine + H2O <=> L-Serine + Orthophosphate (R00582, EC 3.1.3.3). Catalysed by phosphoserine phosphatase: serB (HFZ77_12515).

## CAM (Crassulacean acid metabolism), light (module M00169, complete in this genome)
(1) (S)-Malate <=> Pyruvate + CO2. (S)-Malate + NADP+ <=> Pyruvate + CO2 + NADPH + H+ (R00216, EC 1.1.1.40). Catalysed by malate dehydrogenase (oxaloacetate-decarboxylating)(NADP+): HFZ77_06710, HFZ77_11595.
(2) Pyruvate => Phosphoenolpyruvate. ATP + Pyruvate + Orthophosphate <=> AMP + Phosphoenolpyruvate + Diphosphate (R00206, EC 2.7.9.1). Catalysed by pyruvate, orthophosphate dikinase: HFZ77_05475.

## 3-Hydroxypropionate bi-cycle (module M00376, partly present)
(1) Acetyl-CoA => Malonyl-CoA. ATP + Acetyl-CoA + HCO3- <=> ADP + Orthophosphate + Malonyl-CoA (R00742, EC 6.4.1.2). Catalysed by acetyl-CoA carboxylase, biotin carboxylase subunit: accC (HFZ77_05150), HFZ77_14990; acetyl-CoA carboxylase carboxyl transferase subunit alpha: HFZ77_14895; acetyl-CoA carboxylase carboxyl transferase subunit beta: HFZ77_09445; acetyl-CoA carboxylase biotin carboxyl carrier protein: accB (HFZ77_05145), HFZ77_14995.
(2) Malonyl-CoA => 3-Oxopropanoate. Reaction R00740. No gene is listed for this step.
(3) 3-Oxopropanoate => 3-Hydroxypropanoate. Reaction R09289. No gene is listed for this step.
(4) 3-Hydroxypropanoate => 3-Hydroxypropionyl-CoA. Reaction R09286. No gene is listed for this step.
(5) 3-Hydroxypropionyl-CoA => Propenoyl-CoA. 3-Hydroxypropionyl-CoA <=> Propenoyl-CoA + H2O (R03045, EC 4.2.1.17). Catalysed by 3-hydroxyacyl-CoA dehydrogenase / enoyl-CoA hydratase / 3-hydroxybutyryl-CoA epimerase: HFZ77_06650, HFZ77_17045.
(6) Propenoyl-CoA => Propanoyl-CoA. Reaction R00919. No gene is listed for this step.
(7) Propanoyl-CoA => (S)-Methylmalonyl-CoA. Reaction R01859 (HFZ77_06930, HFZ77_06960), as in step 12 of module M00373.
(8) (S)-Methylmalonyl-CoA => (R)-Methylmalonyl-CoA. Reaction R02765 (mce), as in step 13 of module M00373.
(9) (R)-Methylmalonyl-CoA => Succinyl-CoA. Reaction R00833 (scpA), as in step 14 of module M00373.
(10) Succinyl-CoA <=> Succinate. Reaction R00406. No gene is listed for this step.
(11) Succinate <=> Fumarate. Reaction R02164 (HFZ77_08385, HFZ77_08375, sdhC, sdhD), as in step 8 of module M00009.
(12) Fumarate <=> (S)-Malate. Reaction R01082 (fumC), as in step 9 of module M00009.
(13) (S)-Malate <=> L-Malyl-CoA. Reaction R00406. No gene is listed for this step.
(14) L-Malyl-CoA <=> Acetyl-CoA + Glyoxylate. Reaction R00473 (HFZ77_14905), as in step 10 of module M00373.
(15) From the product of step 6: Propanoyl-CoA <=> L-erythro-3-Methylmalyl-CoA. Reaction R00934 (HFZ77_14905), as in step 9 of module M00373.
(16) L-erythro-3-Methylmalyl-CoA <=> 2-Methylfumaryl-CoA. Reaction R05076 (HFZ77_08400), as in step 8 of module M00373.
(17) 2-Methylfumaryl-CoA => 3-Methylfumaryl-CoA. Reaction R09283. No gene is listed for this step.
(18) 3-Methylfumaryl-CoA => (3S)-Citramalyl-CoA. 3-Methylfumaryl-CoA + H2O <=> (3S)-Citramalyl-CoA (R09282, EC 4.2.1.153). Catalysed by 3-methylfumaryl-CoA hydratase: HFZ77_10300, HFZ77_15560.
(19) (3S)-Citramalyl-CoA <=> Acetyl-CoA + Pyruvate (R00237, EC 4.1.3.25). Catalysed by malyl-CoA/(S)-citramalyl-CoA lyase: HFZ77_14905.

## Reductive citrate cycle (Arnon-Buchanan cycle) (module M00173, partly present)
(1) Acetyl-CoA <=> Pyruvate. Reaction R01196 or R10866. No gene is listed for this step.
(2) Pyruvate => Phosphoenolpyruvate. ATP + Pyruvate + H2O <=> AMP + Phosphoenolpyruvate + Orthophosphate (R00199, EC 2.7.9.2). Catalysed by pyruvate, water dikinase: ppsA (HFZ77_18495). Alternatively: Reaction R00206 (HFZ77_05475), as in step 2 of module M00169.
(3) Phosphoenolpyruvate => Oxaloacetate. Reaction R00345. No gene is listed for this step.
Alternative to steps 2-3: Pyruvate => Oxaloacetate. ATP + Pyruvate + HCO3- <=> ADP + Orthophosphate + Oxaloacetate (R00344, EC 6.4.1.1). Catalysed by pyruvate carboxylase: HFZ77_18275.
(4) Oxaloacetate <=> (S)-Malate. Reaction R00342 (mdh), as in step 10 of module M00009.
(5) (S)-Malate <=> Fumarate. Reaction R01082 (fumC), as in step 9 of module M00009.
(6) Fumarate <=> Succinate. Reaction R02164 (HFZ77_08385, HFZ77_08375, sdhC, sdhD), as in step 8 of module M00009.
(7) Succinate <=> Succinyl-CoA. Reaction R00405 (sucD, sucC), as in step 7 of module M00009.
(8) Succinyl-CoA <=> 2-Oxoglutarate. Reaction R01197. No gene is listed for this step.
(9) 2-Oxoglutarate <=> Isocitrate. Reaction R00267 (HFZ77_00695, HFZ77_02840), as in step 3 of module M00009.
(10) Isocitrate => cis-Aconitate. Reaction R01900 (acnA), as in step 2 of module M00009.
(11) cis-Aconitate => Citrate. Reaction R01325 (acnA), as in step 2 of module M00009.
(12) Citrate => (3S)-Citryl-CoA. Reaction R01322. No gene is listed for this step.
(13) (3S)-Citryl-CoA => Oxaloacetate + Acetyl-CoA. Reaction R00354. No gene is listed for this step.

## Formaldehyde assimilation, serine pathway (module M00346, partly present)
(1) Glycine => L-Serine. 5,10-Methylenetetrahydrofolate + Glycine + H2O <=> Tetrahydrofolate + L-Serine (R00945, EC 2.1.2.1). Catalysed by glycine hydroxymethyltransferase: HFZ77_06740, HFZ77_08355.
(2) L-Serine => Hydroxypyruvate. L-Serine + Glyoxylate <=> Hydroxypyruvate + Glycine (R00588, EC 2.6.1.45). Catalysed by alanine-glyoxylate transaminase / serine-glyoxylate transaminase / serine-pyruvate transaminase: HFZ77_17980.
(3) Hydroxypyruvate => D-Glycerate. Reaction R01388. No gene is listed for this step.
(4) D-Glycerate => 2-Phospho-D-glycerate. D-Glycerate + ATP <=> 2-Phospho-D-glycerate + ADP (R08572, EC 2.7.1.165). Catalysed by glycerate 2-kinase: HFZ77_09970.
(5) 2-Phospho-D-glycerate <=> Phosphoenolpyruvate. Reaction R00658 (eno), as in step 9 of module M00001.
(6) Phosphoenolpyruvate => Oxaloacetate. Reaction R00345. No gene is listed for this step.
(7) Oxaloacetate <=> (S)-Malate. Reaction R00342 (mdh), as in step 10 of module M00009.
(8) (S)-Malate => L-Malyl-CoA. Reaction R01256. No gene is listed for this step.
(9) L-Malyl-CoA <=> Glyoxylate. Reaction R00473 (HFZ77_14905), as in step 10 of module M00373.
(10) Glyoxylate => Glycine. Reaction R00588 (HFZ77_17980), as in step 2 of module M00346.

## Photorespiration (module M00532, partly present)
(1) D-Ribulose 1,5-bisphosphate => 2-Phosphoglycolate + 3-Phospho-D-glycerate. D-Ribulose 1,5-bisphosphate + Oxygen <=> 3-Phospho-D-glycerate + 2-Phosphoglycolate (R03140, EC 4.1.1.39). Catalysed by ribulose-bisphosphate carboxylase large chain: HFZ77_07865.
(2) 2-Phosphoglycolate => Glycolate. Reaction R01334. No gene is listed for this step.
(3) Glycolate + Oxygen => Glyoxylate + Hydrogen peroxide. Reaction R00475. No gene is listed for this step.
(4) Hydrogen peroxide => Oxygen. Reaction R00009. No gene is listed for this step.
(5) From the product of step 3: Glyoxylate + L-Glutamate => 2-Oxoglutarate + Glycine. Glycine + 2-Oxoglutarate <=> Glyoxylate + L-Glutamate (R00372, EC 2.6.1.44). Catalysed by alanine-glyoxylate transaminase / serine-glyoxylate transaminase / serine-pyruvate transaminase: HFZ77_17980.
Alternative to step 5: Glyoxylate => Glycine. L-Alanine + Glyoxylate <=> Pyruvate + Glycine (R00369, EC 2.6.1.44). Catalysed by alanine-glyoxylate transaminase / serine-glyoxylate transaminase / serine-pyruvate transaminase: HFZ77_17980.
(6) Glycine => L-Serine. Reaction R00945 (HFZ77_06740, HFZ77_08355), as in step 1 of module M00346.
(7) L-Serine + Glyoxylate => Hydroxypyruvate + Glycine. Reaction R00588 (HFZ77_17980), as in step 2 of module M00346.
(8) Hydroxypyruvate => D-Glycerate. Reaction R01388 or R01392. No gene is listed for this step.
(9) D-Glycerate => 3-Phospho-D-glycerate. Reaction R01514. No gene is listed for this step.
(10) From the product of step 7: Glycine => Ammonia. Reaction R01221 (gcvP, lpdA, HFZ77_08470, gcvT, gcvH), as in step 4 of module M00621.

## Further reactions
Crotonoyl-CoA <=> (S)-3-Hydroxybutanoyl-CoA. (S)-3-Hydroxybutanoyl-CoA <=> Crotonoyl-CoA + H2O (R03026, EC 4.2.1.150, 4.2.1.17). Catalysed by short-chain-enoyl-CoA hydratase: HFZ77_12045, HFZ77_14930; 3-hydroxyacyl-CoA dehydrogenase / enoyl-CoA hydratase / 3-hydroxybutyryl-CoA epimerase: HFZ77_06650, HFZ77_17045.
(S)-3-Hydroxybutanoyl-CoA <=> Acetoacetyl-CoA. (S)-3-Hydroxybutanoyl-CoA + NAD+ <=> Acetoacetyl-CoA + NADH + H+ (R01975, EC 1.1.1.35). Catalysed by 3-hydroxyacyl-CoA dehydrogenase / enoyl-CoA hydratase / 3-hydroxybutyryl-CoA epimerase: HFZ77_06650, HFZ77_17045; 3-hydroxyacyl-CoA dehydrogenase: HFZ77_05030, HFZ77_09915.
beta-D-Glucose 6-phosphate => D-Glucono-1,5-lactone 6-phosphate. beta-D-Glucose 6-phosphate + NAD+ <=> D-Glucono-1,5-lactone 6-phosphate + NADH + H+ (R10907, EC 1.1.1.363). Catalysed by glucose-6-phosphate 1-dehydrogenase: zwf.
Acetate <=> Acetyl phosphate. ATP + Acetate <=> ADP + Acetyl phosphate (R00315, EC 2.7.2.1). Catalysed by acetate kinase: HFZ77_01535.
Acetate => Acetyl-CoA. ATP + Acetate + CoA <=> AMP + Diphosphate + Acetyl-CoA (R00235, EC 6.2.1.1). Catalysed by acetyl-CoA synthetase: acs (HFZ77_01560), HFZ77_04820, acs (HFZ77_05110), acsA (HFZ77_16945).
Formate + Tetrahydrofolate => 10-Formyltetrahydrofolate. Tetrahydrofolate + Formate + ATP <=> ADP + Orthophosphate + 10-Formyltetrahydrofolate (R00943, EC 6.3.4.3). Catalysed by formate--tetrahydrofolate ligase: HFZ77_07495.
10-Formyltetrahydrofolate => 5,10-Methenyltetrahydrofolate. 5,10-Methenyltetrahydrofolate + H2O <=> 10-Formyltetrahydrofolate + H+ (R01655, EC 3.5.4.9). Catalysed by methylenetetrahydrofolate dehydrogenase (NADP+) / methenyltetrahydrofolate cyclohydrolase: HFZ77_01145, HFZ77_01190, folD (HFZ77_07490).
5,10-Methenyltetrahydrofolate => 5,10-Methylenetetrahydrofolate. 5,10-Methylenetetrahydrofolate + NADP+ <=> 5,10-Methenyltetrahydrofolate + NADPH (R01220, EC 1.5.1.5). Catalysed by methylenetetrahydrofolate dehydrogenase (NADP+) / methenyltetrahydrofolate cyclohydrolase: HFZ77_01145, HFZ77_01190, folD.
5,10-Methylenetetrahydrofolate => 5-Methyltetrahydrofolate. 5-Methyltetrahydrofolate + NAD+ <=> 5,10-Methylenetetrahydrofolate + NADH + H+ (R07168, EC 1.5.1.54). Catalysed by methylenetetrahydrofolate reductase (NADH): HFZ77_01195, HFZ77_01610, metF (HFZ77_18260).
3-Oxopropanoate => Acetyl-CoA. 3-Oxopropanoate + CoA + NAD+ <=> Acetyl-CoA + CO2 + NADH + H+ (R00705, EC 1.2.1.18, 1.2.1.27). Catalysed by malonate-semialdehyde dehydrogenase (acetylating) / methylmalonate-semialdehyde dehydrogenase: HFZ77_01985.
3-Oxopropanoate => Acetyl-CoA. 3-Oxopropanoate + CoA + NADP+ <=> Acetyl-CoA + CO2 + NADPH + H+ (R00706, EC 1.2.1.18). Catalysed by malonate-semialdehyde dehydrogenase (acetylating) / methylmalonate-semialdehyde dehydrogenase: HFZ77_01985.
Trimethylamine => 2-(Methylthio)ethanesulfonate. Trimethylamine + Coenzyme M <=> 2-(Methylthio)ethanesulfonate + Dimethylamine (R09124, EC 2.1.1.250). Catalysed by trimethylamine---corrinoid protein Co-methyltransferase: HFZ77_01845, HFZ77_06535.
Oxaloacetate => Phosphoenolpyruvate. ATP + Oxaloacetate <=> ADP + Phosphoenolpyruvate + CO2 (R00341, EC 4.1.1.49). Catalysed by phosphoenolpyruvate carboxykinase (ATP): HFZ77_13965.
L-Serine => O-Acetyl-L-serine. L-Serine + Acetyl-CoA <=> O-Acetyl-L-serine + CoA (R00586, EC 2.3.1.30). Catalysed by serine O-acetyltransferase: cysE (HFZ77_03080).
D-Ribose 5-phosphate <=> 5-Phospho-alpha-D-ribose 1-diphosphate. ATP + D-Ribose 5-phosphate <=> AMP + 5-Phospho-alpha-D-ribose 1-diphosphate (R01049, EC 2.7.6.1). Catalysed by ribose-phosphate pyrophosphokinase: HFZ77_13200.
(Z)-But-2-ene-1,2,3-tricarboxylate <=> (2S,3R)-3-Hydroxybutane-1,2,3-tricarboxylate. (2S,3R)-3-Hydroxybutane-1,2,3-tricarboxylate <=> (Z)-But-2-ene-1,2,3-tricarboxylate + H2O (R04425, EC 4.2.1.99). Catalysed by aconitate hydratase A / 2-methylisocitrate dehydratase: acnA.
(S)-Malate <=> Acetyl-CoA + Glyoxylate. (S)-Malate + CoA <=> Acetyl-CoA + H2O + Glyoxylate (R00472, EC 2.3.3.9). Catalysed by malate synthase: HFZ77_11890.
Pyruvate => Acetyl-CoA. Pyruvate + CoA + NAD+ <=> Acetyl-CoA + CO2 + NADH + H+ (R00209, EC 1.2.1.104). Catalysed by pyruvate dehydrogenase E1 component subunit alpha: pdhA (HFZ77_03050); pyruvate dehydrogenase E1 component subunit beta: HFZ77_03055; pyruvate dehydrogenase E1 component: HFZ77_05785; dihydrolipoyl dehydrogenase: lpdA, HFZ77_08470; pyruvate dehydrogenase E2 component (dihydrolipoyllysine-residue acetyltransferase): HFZ77_03060, HFZ77_16955.
(S)-3-Hydroxybutanoyl-CoA <=> Acetoacetyl-CoA. (S)-3-Hydroxybutanoyl-CoA + NADP+ <=> Acetoacetyl-CoA + NADPH + H+ (R01976, EC 1.1.1.157). Catalysed by 3-hydroxybutyryl-CoA dehydrogenase: HFZ77_14005.
2-Oxoglutarate => Succinyl-CoA. 2-Oxoglutarate + CoA + NAD+ <=> Succinyl-CoA + CO2 + NADH + H+ (R08549, EC 1.2.1.105). Catalysed by 2-oxoglutarate dehydrogenase E1 component: HFZ77_08455; dihydrolipoyl dehydrogenase: lpdA, HFZ77_08470; 2-oxoglutarate dehydrogenase E2 component (dihydrolipoamide succinyltransferase): odhB.
alpha-D-Glucose 6-phosphate <=> beta-D-Fructose 6-phosphate (R02740, EC 5.3.1.9). Catalysed by glucose-6-phosphate isomerase: pgi.
L-Serine => Ammonia + Pyruvate. L-Serine <=> Pyruvate + Ammonia (R00220, EC 4.3.1.17, 4.3.1.19). Catalysed by L-serine dehydratase: HFZ77_05630; threonine dehydratase: HFZ77_08070, ilvA (HFZ77_11625).
Formate => CO2. Formate + NAD+ <=> H+ + CO2 + NADH (R00519, EC 1.17.1.9). Catalysed by formate dehydrogenase major subunit: fdhF (HFZ77_14875); formate dehydrogenase iron-sulfur subunit: HFZ77_14880; formate dehydrogenase subunit delta: HFZ77_14865; formate dehydrogenase subunit gamma: HFZ77_14885.
Formaldehyde => Formate. S-Formylglutathione + H2O <=> Formate + Glutathione (R00527, EC 3.1.2.12). Catalysed by S-formylglutathione hydrolase: fghA (HFZ77_09485).
Formaldehyde => Formate. S-(Hydroxymethyl)glutathione + NAD+ <=> S-Formylglutathione + NADH + H+ (R06983, EC 1.1.1.284). Catalysed by S-(hydroxymethyl)glutathione dehydrogenase / alcohol dehydrogenase: HFZ77_07750, HFZ77_09510.

## Modules complete in this genome
Serine biosynthesis, glycerate-3P => serine (M00020)
Cysteine biosynthesis, serine => cysteine (M00021)
Citrate cycle, first carbon oxidation, oxaloacetate => 2-oxoglutarate (M00010)
Citrate cycle, second carbon oxidation, 2-oxoglutarate => oxaloacetate (M00011)
Glycolysis, core module involving three-carbon compounds (M00002)
PRPP biosynthesis, ribose-5P => PRPP (M00005)
Glycolysis (Embden-Meyerhof pathway), glucose => pyruvate (M00001)
Pentose phosphate pathway, non-oxidative phase, fructose-6P => ribose-5P (M00007)
Entner-Doudoroff pathway, glucose-6P => glyceraldehyde-3P + pyruvate (M00008)
Citrate cycle (TCA cycle, Krebs cycle) (M00009)
Ethylmalonyl pathway (M00373)
Propanoyl-CoA metabolism, propanoyl-CoA => succinyl-CoA (M00741)
Glycine cleavage system (M00621)
Pyruvate oxidation, pyruvate => acetyl-CoA (M00307)
Reductive pentose phosphate cycle (Calvin cycle) (M00165)
CAM (Crassulacean acid metabolism), light (M00169)
